CoA synthesis in Escherichia coli O157 H7 str H093800014
Subsystem of AGORA2 Escherichia coli O157 H7 str H093800014, a genome-scale metabolic model of Escherichia coli O157 H7 str H093800014, version 2.01. It holds 12 reactions and 11 genes.

- 3-methyl-2-oxobutanoate + Water + 5,10-Methylenetetrahydrofolate → 2-Dehydropantoate + 5,6,7,8-Tetrahydrofolate in the cytosol. 3-methyl-2-oxobutanoate hydroxymethyltransferase (EC 2.1.2.11), encoded by 1240385.3.233.peg.
- 2-Dehydropantoate + proton + Nicotinamide adenine dinucleotide phosphate - reduced → Nicotinamide adenine dinucleotide phosphate + (R)-Pantoate in the cytosol. 2-dehydropantoate 2-reductase (EC 1.1.1.169), encoded by 1240385.3.1050.peg.
- beta-alanine + ATP + (R)-Pantoate → AMP + proton + (R)-Pantothenate + Diphosphate in the cytosol. pantothenate synthase (EC 6.3.2.1), encoded by 1240385.3.232.peg.
- ATP + (R)-Pantothenate → D-4-Phosphopantothenate + ADP + proton in the cytosol. Pantothenate Kinase (EC 2.7.1.33), encoded by 1240385.3.5241_7.peg.
- D-4-Phosphopantothenate + ATP + L-cysteine → N-((R)-4-Phosphopantothenoyl)-L-cysteine + AMP + proton + Diphosphate in the cytosol. Phosphopantothenate-Cysteine Ligase (EC 6.3.2.-, 6.3.2.5), encoded by QZ19_RS19370.
- N-((R)-4-Phosphopantothenoyl)-L-cysteine + proton → Carbon dioxide + Pantetheine 4-phosphate in the cytosol. Phosphopantothenoylcysteine Decarboxylase (EC 4.1.1.36), encoded by 1240385.3.3908.peg.
- ATP + proton + Pantetheine 4-phosphate → Dephospho-CoA + Diphosphate in the cytosol. Phosphopantetheine Adenylyltransferase (Ec 2.7.7.3), encoded by 1240385.3.3913_15.peg.
- ATP + Dephospho-CoA → ADP + Coenzyme A + proton in the cytosol. Dephospho Coenzyme A Kinase (EC 2.7.1.24), encoded by 1240385.3.200_12.peg.
- ATP + pantetheine ⇌ ADP + proton + Pantetheine 4-phosphate in the cytosol. ATP:Pantothenate 4-Phosphotransferase (EC 2.7.1.33), encoded by 1240385.3.5241_7.peg.
- D-4-Phosphopantothenate + CTP + L-cysteine → N-((R)-4-Phosphopantothenoyl)-L-cysteine + CMP + proton + Diphosphate in the cytosol. (R)-4-Phosphopantothenate:L-Cysteine Ligase Ec:6.3.2.5, encoded by 1240385.3.3908.peg.
- apoprotein + Coenzyme A → acyl carrier protein + proton + adenosine 3,5-bismonophosphate(4-) in the cytosol. acyl-carrier protein synthase (EC 2.7.8.7), encoded by QZ19_RS09470 or QZ19_RS16545.
- acyl carrier protein + Water → apoprotein + proton + Pantetheine 4-phosphate in the cytosol. [acyl-carrier-protein] phosphodiesterase (EC 3.1.4.14), encoded by QZ19_RS05015.

Genes: QZ19_RS09470, QZ19_RS16545, QZ19_RS05015, 1240385.3.200_12.peg, 1240385.3.1050.peg, 1240385.3.233.peg, 1240385.3.232.peg, 1240385.3.5241_7.peg, 1240385.3.3908.peg, QZ19_RS19370, 1240385.3.3913_15.peg